Pantothenate and CoA biosynthesis in an organism or community that the file does not name
Subsystem of bin_38 (msysbio/microbetag), a genome-scale metabolic model of an organism or community that the file does not name. It holds 15 reactions and 8 genes.
The model file names no subsystems; reactions are grouped by the subsystem or pathway that their identifiers have in BiGG, VMH, KEGG or MetaCyc, so a group may be only a fragment of its pathway.

reaction | equation | compartment | EC | gene rule | PMID
ATP:pantothenate 4'-phosphotransferase | PAN + ATP => ADP + H+ + 4-phosphopantothenate | cytosol | 2.7.1.33 | bin_38.peg.1147 | -
(R)-4'-Phosphopantothenate:L-cysteine ligase | CTP + 4-phosphopantothenate + L-Cysteine => (R)-4'-Phosphopantothenoyl-L-cysteine + PPi + CMP + 2 H+ | cytosol | 6.3.2.5 | bin_38.peg.1667 | -
N-[(R)-4'-Phosphopantothenoyl]-L-cysteine carboxy-lyase | H+ + (R)-4'-Phosphopantothenoyl-L-cysteine => CO2 + Phosphopantetheine | cytosol | 4.1.1.36 | bin_38.peg.1667 | -
ATP:pantetheine-4'-phosphate adenylyltransferase | Phosphopantetheine + ATP => PPi + Dephospho-CoA | cytosol | 2.7.7.3 | bin_38.peg.7 | -
ATP:dephospho-CoA 3'-phosphotransferase | Dephospho-CoA + ATP => ADP + CoA + H+ | cytosol | 2.7.1.24 | bin_38.peg.676 | -
(R)-4'-Phosphopantothenate:L-cysteine ligase | ATP + L-Cysteine + 4-phosphopantothenate => PPi + AMP + 2 H+ + (R)-4'-Phosphopantothenoyl-L-cysteine | cytosol | 6.3.2.5, 6.3.2.51 | bin_38.peg.1667 | -
ATP:pantothenate 4'-phosphotransferase | N-Pantothenoylcysteine + ATP => ADP + H+ + (R)-4'-Phosphopantothenoyl-L-cysteine | cytosol | 2.7.1.33 | bin_38.peg.1147 | -
(R)-Pantoate:NADP+ 2-oxidoreductase | Pantoate + NADP <=> 2-Dehydropantoate + NADPH + H+ | cytosol | 1.1.1.169 | bin_38.peg.1275 | -
5,10-Methylenetetrahydrofolate:3-methyl-2-oxobutanoate hydroxymethyltransferase | H2O + 3-Methyl-2-oxobutanoate + 5-10-Methylenetetrahydrofolate <=> Tetrahydrofolate + 2-Dehydropantoate | cytosol | 2.1.2.11 | bin_38.peg.2321 | -
ATP:pantothenate 4'-phosphotransferase | Pantetheine + ATP => ADP + H+ + Phosphopantetheine | cytosol | 2.7.1.33, 2.7.1.34 | bin_38.peg.1147 | -
2,3-Dihydroxy-3-methylbutanoate:NADP+ oxidoreductase (isomerizing) | ALCTT + NADPH + H+ <=> NADP + 2,3-Dihydroxy-isovalerate | cytosol | 1.1.1.86 | bin_38.peg.529 | -
2,3-Dihydroxy-3-methylbutanoate hydro-lyase | 2,3-Dihydroxy-isovalerate => 3-Methyl-2-oxobutanoate + H2O | cytosol | 4.2.1.9 | bin_38.peg.1616 | -
CoA:apo-[acyl-carrier-protein] pantetheinephosphotransferase | CoA + apo-ACP => Adenosine 3-5-bisphosphate + ACP | cytosol | 2.7.8.-, 2.7.8.7 | - | -
ATP:(R)-pantoate 4-phosphotransferase | ATP + Pantoate => ADP + H+ + (2R)-2-hydroxy-3,3-dimethyl-4-(phosphonatooxy)butanoate | cytosol | 2.7.1.169 | - | -
(R)-4-phosphopantoate:beta-alanine ligase (AMP-forming) | (2R)-2-hydroxy-3,3-dimethyl-4-(phosphonatooxy)butanoate + ATP + beta-Alanine => PPi + AMP + 2 H+ + 4-phosphopantothenate | cytosol | 6.3.2.36 | - | -